Model Exported from COBRA Toolbox (emilpaulitz/PCM): Water-water cycle (part 2 of 19)
Organism: an organism or community that the file does not name
8 reactions and 61 genes.

(continued) and AtCg00070 and AtCg00080 and AtCg00220 and AtCg00300 and AtCg00550 and AtCg00560 and AtCg00570 and AtCg00580 and AtCg00690 and AtCg00700) or (ATTaz_0_CG10190 and ATTaz_0_CG10310 and ATTaz_0_CG10360 and ATTaz_0_CG10700 and ATTaz_0_CG11000 and ATTaz_0_1G42060 and ATTaz_0_1G59500 and ATTaz_0_1G70150 and ATTaz_0_2G13910 and ATTaz_0_2G29660 and ATTaz_0_2G29860 and ATTaz_0_3G30370 and ATTaz_0_4G28460 and ATTaz_0_5G64940 and AtCg00070 and AtCg00080 and AtCg00220 and AtCg00300 and AtCg00550 and AtCg00560 and AtCg00570 and AtCg00580 and AtCg00690 and AtCg00700) or (ATTaz_0_CG10110 and ATTaz_0_CG10310 and ATTaz_0_CG10360 and ATTaz_0_CG10700 and ATTaz_0_CG11080 and ATTaz_0_1G42060 and ATTaz_0_1G59500 and ATTaz_0_1G70150 and ATTaz_0_2G13910 and ATTaz_0_2G29660 and ATTaz_0_2G29860 and ATTaz_0_3G30370 and ATTaz_0_4G28460 and ATTaz_0_5G64940 and AtCg00070 and AtCg00080 and AtCg00220 and AtCg00300 and AtCg00550 and AtCg00560 and AtCg00570 and AtCg00580 and AtCg00690 and AtCg00700) or (ATTaz_0_CG10190 and ATTaz_0_CG10250 and ATTaz_0_CG10360 and ATTaz_0_CG10850 and ATTaz_0_CG10860 and ATTaz_0_1G42060 and ATTaz_0_1G59500 and ATTaz_0_1G70150 and ATTaz_0_2G13910 and ATTaz_0_2G29660 and ATTaz_0_2G29860 and ATTaz_0_3G30370 and ATTaz_0_4G28460 and ATTaz_0_5G64940 and AtCg00070 and AtCg00080 and AtCg00220 and AtCg00300 and AtCg00550 and AtCg00560 and AtCg00570 and AtCg00580 and AtCg00690 and AtCg00700) or (ATTaz_0_CG10050 and ATTaz_0_CG10250 and ATTaz_0_CG10360 and ATTaz_0_CG10860 and ATTaz_0_CG10990 and ATTaz_0_1G42060 and ATTaz_0_1G59500 and ATTaz_0_1G70150 and ATTaz_0_2G13910 and ATTaz_0_2G29660 and ATTaz_0_2G29860 and ATTaz_0_3G30370 and ATTaz_0_4G28460 and ATTaz_0_5G64940 and AtCg00070 and AtCg00080 and AtCg00220 and AtCg00300 and AtCg00550 and AtCg00560 and AtCg00570 and AtCg00580 and AtCg00690 and AtCg00700) or (ATTaz_0_CG10050 and ATTaz_0_CG10250 and ATTaz_0_CG10360 and ATTaz_0_CG10850 and ATTaz_0_CG11000 and ATTaz_0_1G42060 and ATTaz_0_1G59500 and ATTaz_0_1G70150 and ATTaz_0_2G13910 and ATTaz_0_2G29660 and ATTaz_0_2G29860 and ATTaz_0_3G30370 and ATTaz_0_4G28460 and ATTaz_0_5G64940 and AtCg00070 and AtCg00080 and AtCg00220 and AtCg00300 and AtCg00550 and AtCg00560 and AtCg00570 and AtCg00580 and AtCg00690 and AtCg00700) or (ATTaz_0_CG10190 and ATTaz_0_CG10310 and ATTaz_0_CG10360 and ATTaz_0_CG10560 and ATTaz_0_CG11080 and ATTaz_0_1G42060 and ATTaz_0_1G59500 and ATTaz_0_1G70150 and ATTaz_0_2G13910 and ATTaz_0_2G29660 and ATTaz_0_2G29860 and ATTaz_0_3G30370 and ATTaz_0_4G28460 and ATTaz_0_5G64940 and AtCg00070 and AtCg00080 and AtCg00220 and AtCg00300 and AtCg00550 and AtCg00560 and AtCg00570 and AtCg00580 and AtCg00690 and AtCg00700) or (ATTaz_0_CG10190 and ATTaz_0_CG10250 and ATTaz_0_CG10360 and ATTaz_0_CG10710 and ATTaz_0_CG10990 and ATTaz_0_1G42060 and ATTaz_0_1G59500 and ATTaz_0_1G70150 and ATTaz_0_2G13910 and ATTaz_0_2G29660 and ATTaz_0_2G29860 and ATTaz_0_3G30370 and ATTaz_0_4G28460 and ATTaz_0_5G64940 and AtCg00070 and AtCg00080 and AtCg00220 and AtCg00300 and AtCg00550 and AtCg00560 and AtCg00570 and AtCg00580 and AtCg00690 and AtCg00700) or (ATTaz_0_CG10190 and ATTaz_0_CG10250 and ATTaz_0_CG10360 and ATTaz_0_CG10700 and ATTaz_0_CG11000 and ATTaz_0_1G42060 and ATTaz_0_1G59500 and ATTaz_0_1G70150 and ATTaz_0_2G13910 and ATTaz_0_2G29660 and ATTaz_0_2G29860 and ATTaz_0_3G30370 and ATTaz_0_4G28460 and ATTaz_0_5G64940 and AtCg00070 and AtCg00080 and AtCg00220 and AtCg00300 and AtCg00550 and AtCg00560 and AtCg00570 and AtCg00580 and AtCg00690 and AtCg00700) or (ATTaz_0_CG10110 and ATTaz_0_CG10250 and ATTaz_0_CG10360 and ATTaz_0_CG10700 and ATTaz_0_CG11080 and ATTaz_0_1G42060 and ATTaz_0_1G59500 and ATTaz_0_1G70150 and ATTaz_0_2G13910 and ATTaz_0_2G29660 and ATTaz_0_2G29860 and ATTaz_0_3G30370 and ATTaz_0_4G28460 and ATTaz_0_5G64940 and AtCg00070 and AtCg00080 and AtCg00220 and AtCg00300 and AtCg00550 and AtCg00560 and AtCg00570 and AtCg00580 and AtCg00690 and AtCg00700) or (ATTaz_0_CG10050 and ATTaz_0_CG10310 and ATTaz_0_CG10360 and ATTaz_0_CG10700 and ATTaz_0_CG11080 and ATTaz_0_1G42060 and ATTaz_0_1G59500 and ATTaz_0_1G70150 and ATTaz_0_2G13910 and ATTaz_0_2G29660 and ATTaz_0_2G29860 and ATTaz_0_3G30370 and ATTaz_0_4G28460 and ATTaz_0_5G64940 and AtCg00070 and AtCg00080 and AtCg00220 and AtCg00300 and AtCg00550 and AtCg00560 and AtCg00570 and AtCg00580 and AtCg00690 and AtCg00700) or (ATTaz_0_CG10110 and ATTaz_0_CG10310 and ATTaz_0_CG10360 and ATTaz_0_CG10850 and ATTaz_0_CG10860 and ATTaz_0_1G42060 and ATTaz_0_1G59500 and ATTaz_0_1G70150 and ATTaz_0_2G13910 and ATTaz_0_2G29660 and ATTaz_0_2G29860 and ATTaz_0_3G30370 and ATTaz_0_4G28460 and ATTaz_0_5G64940 and AtCg00070 and AtCg00080 and AtCg00220 and AtCg00300 and AtCg00550 and AtCg00560 and AtCg00570 and AtCg00580 and AtCg00690 and AtCg00700) or (ATTaz_0_CG10110 and ATTaz_0_CG10310 and ATTaz_0_CG10360 and ATTaz_0_CG10710 and ATTaz_0_CG10990 and ATTaz_0_1G42060 and ATTaz_0_1G59500 and ATTaz_0_1G70150 and ATTaz_0_2G13910 and ATTaz_0_2G29660 and ATTaz_0_2G29860 and ATTaz_0_3G30370 and ATTaz_0_4G28460 and ATTaz_0_5G64940 and AtCg00070 and AtCg00080 and AtCg00220 and AtCg00300 and AtCg00550 and AtCg00560 and AtCg00570 and AtCg00580 and AtCg00690 and AtCg00700) or (ATTaz_0_CG10110 and ATTaz_0_CG10310 and ATTaz_0_CG10360 and ATTaz_0_CG10700 and ATTaz_0_CG11000 and ATTaz_0_1G42060 and ATTaz_0_1G59500 and ATTaz_0_1G70150 and ATTaz_0_2G13910 and ATTaz_0_2G29660 and ATTaz_0_2G29860 and ATTaz_0_3G30370 and ATTaz_0_4G28460 and ATTaz_0_5G64940 and AtCg00070 and AtCg00080 and AtCg00220 and AtCg00300 and AtCg00550 and AtCg00560 and AtCg00570 and AtCg00580 and AtCg00690 and AtCg00700) or (ATTaz_0_CG10190 and ATTaz_0_CG10250 and ATTaz_0_CG10360 and ATTaz_0_CG10560 and ATTaz_0_CG11080 and ATTaz_0_1G42060 and ATTaz_0_1G59500 and ATTaz_0_1G70150 and ATTaz_0_2G13910 and ATTaz_0_2G29660 and ATTaz_0_2G29860 and ATTaz_0_3G30370 and ATTaz_0_4G28460 and ATTaz_0_5G64940 and AtCg00070 and AtCg00080 and AtCg00220 and AtCg00300 and AtCg00550 and AtCg00560 and AtCg00570 and AtCg00580 and AtCg00690 and AtCg00700) or (ATTaz_0_CG10050 and ATTaz_0_CG10250 and ATTaz_0_CG10360 and ATTaz_0_CG10700 and ATTaz_0_CG11080 and ATTaz_0_1G42060 and ATTaz_0_1G59500 and ATTaz_0_1G70150 and ATTaz_0_2G13910 and ATTaz_0_2G29660 and ATTaz_0_2G29860 and ATTaz_0_3G30370 and ATTaz_0_4G28460 and ATTaz_0_5G64940 and AtCg00070 and AtCg00080 and AtCg00220 and AtCg00300 and AtCg00550 and AtCg00560 and AtCg00570 and AtCg00580 and AtCg00690 and AtCg00700) or (ATTaz_0_CG10110 and ATTaz_0_CG10250 and ATTaz_0_CG10360 and ATTaz_0_CG10850 and ATTaz_0_CG10860 and ATTaz_0_1G42060 and ATTaz_0_1G59500 and ATTaz_0_1G70150 and ATTaz_0_2G13910 and ATTaz_0_2G29660 and ATTaz_0_2G29860 and ATTaz_0_3G30370 and ATTaz_0_4G28460 and ATTaz_0_5G64940 and AtCg00070 and AtCg00080 and AtCg00220 and AtCg00300 and AtCg00550 and AtCg00560 and AtCg00570 and AtCg00580 and AtCg00690 and AtCg00700) or (ATTaz_0_CG10050 and ATTaz_0_CG10310 and ATTaz_0_CG10360 and ATTaz_0_CG10850 and ATTaz_0_CG10860 and ATTaz_0_1G42060 and ATTaz_0_1G59500 and ATTaz_0_1G70150 and ATTaz_0_2G13910 and ATTaz_0_2G29660 and ATTaz_0_2G29860 and ATTaz_0_3G30370 and ATTaz_0_4G28460 and ATTaz_0_5G64940 and AtCg00070 and AtCg00080 and AtCg00220 and AtCg00300 and AtCg00550 and AtCg00560 and AtCg00570 and AtCg00580 and AtCg00690 and AtCg00700) or (ATTaz_0_CG10190 and ATTaz_0_CG10310 and ATTaz_0_CG10360 and ATTaz_0_CG10710 and ATTaz_0_CG10850 and ATTaz_0_1G42060 and ATTaz_0_1G59500 and ATTaz_0_1G70150 and ATTaz_0_2G13910 and ATTaz_0_2G29660 and ATTaz_0_2G29860 and ATTaz_0_3G30370 and ATTaz_0_4G28460 and ATTaz_0_5G64940 and AtCg00070 and AtCg00080 and AtCg00220 and AtCg00300 and AtCg00550 and AtCg00560 and AtCg00570 and AtCg00580 and AtCg00690 and AtCg00700) or (ATTaz_0_CG10190 and ATTaz_0_CG10310 and ATTaz_0_CG10360 and ATTaz_0_CG10700 and ATTaz_0_CG10860 and ATTaz_0_1G42060 and ATTaz_0_1G59500 and ATTaz_0_1G70150 and ATTaz_0_2G13910 and ATTaz_0_2G29660 and ATTaz_0_2G29860 and ATTaz_0_3G30370 and ATTaz_0_4G28460 and ATTaz_0_5G64940 and AtCg00070 and AtCg00080 and AtCg00220 and AtCg00300 and AtCg00550 and AtCg00560 and AtCg00570 and AtCg00580 and AtCg00690 and AtCg00700) or (ATTaz_0_CG10190 and ATTaz_0_CG10310 and ATTaz_0_CG10360 and ATTaz_0_CG10570 and ATTaz_0_CG10990 and ATTaz_0_1G42060 and ATTaz_0_1G59500 and ATTaz_0_1G70150 and ATTaz_0_2G13910 and ATTaz_0_2G29660 and ATTaz_0_2G29860 and ATTaz_0_3G30370 and ATTaz_0_4G28460 and ATTaz_0_5G64940 and AtCg00070 and AtCg00080 and AtCg00220 and AtCg00300 and AtCg00550 and AtCg00560 and AtCg00570 and AtCg00580 and AtCg00690 and AtCg00700) or (ATTaz_0_CG10190 and ATTaz_0_CG10310 and ATTaz_0_CG10360 and ATTaz_0_CG10560 and ATTaz_0_CG11000 and ATTaz_0_1G42060 and ATTaz_0_1G59500 and ATTaz_0_1G70150 and ATTaz_0_2G13910 and ATTaz_0_2G29660 and ATTaz_0_2G29860 and ATTaz_0_3G30370 and ATTaz_0_4G28460 and ATTaz_0_5G64940 and AtCg00070 and AtCg00080 and AtCg00220 and AtCg00300 and AtCg00550 and AtCg00560 and AtCg00570 and AtCg00580 and AtCg00690 and AtCg00700) or (ATTaz_0_CG10110 and ATTaz_0_CG10310 and ATTaz_0_CG10360 and ATTaz_0_CG10560 and ATTaz_0_CG11080 and ATTaz_0_1G42060 and ATTaz_0_1G59500 and ATTaz_0_1G70150 and ATTaz_0_2G13910 and ATTaz_0_2G29660 and ATTaz_0_2G29860 and ATTaz_0_3G30370 and ATTaz_0_4G28460 and ATTaz_0_5G64940 and AtCg00070 and AtCg00080 and AtCg00220 and AtCg00300 and AtCg00550 and AtCg00560 and AtCg00570 and AtCg00580 and AtCg00690 and AtCg00700) or (ATTaz_0_CG10110 and ATTaz_0_CG10250 and ATTaz_0_CG10360 and ATTaz_0_CG10710 and ATTaz_0_CG10990 and ATTaz_0_1G42060 and ATTaz_0_1G59500 and ATTaz_0_1G70150 and ATTaz_0_2G13910 and ATTaz_0_2G29660 and ATTaz_0_2G29860 and ATTaz_0_3G30370 and ATTaz_0_4G28460 and ATTaz_0_5G64940 and AtCg00070 and AtCg00080 and AtCg00220 and AtCg00300 and AtCg00550 and AtCg00560 and AtCg00570 and AtCg00580 and AtCg00690 and AtCg00700) or (ATTaz_0_CG10110 and ATTaz_0_CG10250 and ATTaz_0_CG10360 and ATTaz_0_CG10700 and ATTaz_0_CG11000 and ATTaz_0_1G42060 and ATTaz_0_1G59500 and ATTaz_0_1G70150 and ATTaz_0_2G13910 and ATTaz_0_2G29660 and ATTaz_0_2G29860 and ATTaz_0_3G30370 and ATTaz_0_4G28460 and ATTaz_0_5G64940 and AtCg00070 and AtCg00080 and AtCg00220 and AtCg00300 and AtCg00550 and AtCg00560 and AtCg00570 and AtCg00580 and AtCg00690 and AtCg00700) or (ATTaz_0_CG10050 and ATTaz_0_CG10310 and ATTaz_0_CG10360 and ATTaz_0_CG10710 and ATTaz_0_CG10990 and ATTaz_0_1G42060 and ATTaz_0_1G59500 and ATTaz_0_1G70150 and ATTaz_0_2G13910 and ATTaz_0_2G29660 and ATTaz_0_2G29860 and ATTaz_0_3G30370 and ATTaz_0_4G28460 and ATTaz_0_5G64940 and AtCg00070 and AtCg00080 and AtCg00220 and AtCg00300 and AtCg00550 and AtCg00560 and AtCg00570 and AtCg00580 and AtCg00690 and AtCg00700) or (ATTaz_0_CG10050 and ATTaz_0_CG10310 and ATTaz_0_CG10360 and ATTaz_0_CG10700 and ATTaz_0_CG11000 and ATTaz_0_1G42060 and ATTaz_0_1G59500 and ATTaz_0_1G70150 and ATTaz_0_2G13910 and ATTaz_0_2G29660 and ATTaz_0_2G29860 and ATTaz_0_3G30370 and ATTaz_0_4G28460 and ATTaz_0_5G64940 and AtCg00070 and AtCg00080 and AtCg00220 and AtCg00300 and AtCg00550 and AtCg00560 and AtCg00570 and AtCg00580 and AtCg00690 and AtCg00700) or (ATTaz_0_CG10050 and ATTaz_0_CG10250 and ATTaz_0_CG10360 and ATTaz_0_CG10850 and ATTaz_0_CG10860 and ATTaz_0_1G42060 and ATTaz_0_1G59500 and ATTaz_0_1G70150 and ATTaz_0_2G13910 and ATTaz_0_2G29660 and ATTaz_0_2G29860 and ATTaz_0_3G30370 and ATTaz_0_4G28460 and ATTaz_0_5G64940 and AtCg00070 and AtCg00080 and AtCg00220 and AtCg00300 and AtCg00550 and AtCg00560 and AtCg00570 and AtCg00580 and AtCg00690 and AtCg00700) or (ATTaz_0_CG10190 and ATTaz_0_CG10250 and ATTaz_0_CG10360 and ATTaz_0_CG10710 and ATTaz_0_CG10850 and ATTaz_0_1G42060 and ATTaz_0_1G59500 and ATTaz_0_1G70150 and ATTaz_0_2G13910 and ATTaz_0_2G29660 and ATTaz_0_2G29860 and ATTaz_0_3G30370 and ATTaz_0_4G28460 and ATTaz_0_5G64940 and AtCg00070 and AtCg00080 and AtCg00220 and AtCg00300 and AtCg00550 and AtCg00560 and AtCg00570 and AtCg00580 and AtCg00690 and AtCg00700) or (ATTaz_0_CG10190 and ATTaz_0_CG10250 and ATTaz_0_CG10360 and ATTaz_0_CG10700 and ATTaz_0_CG10860 and ATTaz_0_1G42060 and ATTaz_0_1G59500 and ATTaz_0_1G70150 and ATTaz_0_2G13910 and ATTaz_0_2G29660 and ATTaz_0_2G29860 and ATTaz_0_3G30370 and ATTaz_0_4G28460 and ATTaz_0_5G64940 and AtCg00070 and AtCg00080 and AtCg00220 and AtCg00300 and AtCg00550 and AtCg00560 and AtCg00570 and AtCg00580 and AtCg00690 and AtCg00700) or (ATTaz_0_CG10190 and ATTaz_0_CG10250 and ATTaz_0_CG10360 and ATTaz_0_CG10570 and ATTaz_0_CG10990 and ATTaz_0_1G42060 and ATTaz_0_1G59500 and ATTaz_0_1G70150 and ATTaz_0_2G13910 and ATTaz_0_2G29660 and ATTaz_0_2G29860 and ATTaz_0_3G30370 and ATTaz_0_4G28460 and ATTaz_0_5G64940 and AtCg00070 and AtCg00080 and AtCg00220 and AtCg00300 and AtCg00550 and AtCg00560 and AtCg00570 and AtCg00580 and AtCg00690 and AtCg00700) or (ATTaz_0_CG10190 and ATTaz_0_CG10250 and ATTaz_0_CG10360 and ATTaz_0_CG10560 and ATTaz_0_CG11000 and ATTaz_0_1G42060 and ATTaz_0_1G59500 and ATTaz_0_1G70150 and ATTaz_0_2G13910 and ATTaz_0_2G29660 and ATTaz_0_2G29860 and ATTaz_0_3G30370 and ATTaz_0_4G28460 and ATTaz_0_5G64940 and AtCg00070 and AtCg00080 and AtCg00220 and AtCg00300 and AtCg00550 and AtCg00560 and AtCg00570 and AtCg00580 and AtCg00690 and AtCg00700) or (ATTaz_0_CG10110 and ATTaz_0_CG10250 and ATTaz_0_CG10360 and ATTaz_0_CG10560 and ATTaz_0_CG11080 and ATTaz_0_1G42060 and ATTaz_0_1G59500 and ATTaz_0_1G70150 and ATTaz_0_2G13910 and ATTaz_0_2G29660 and ATTaz_0_2G29860 and ATTaz_0_3G30370 and ATTaz_0_4G28460 and ATTaz_0_5G64940 and AtCg00070 and AtCg00080 and AtCg00220 and AtCg00300 and AtCg00550 and AtCg00560 and AtCg00570 and AtCg00580 and AtCg00690 and AtCg00700) or (ATTaz_0_CG10050 and ATTaz_0_CG10310 and ATTaz_0_CG10360 and ATTaz_0_CG10560 and ATTaz_0_CG11080 and ATTaz_0_1G42060 and ATTaz_0_1G59500 and ATTaz_0_1G70150 and ATTaz_0_2G13910 and ATTaz_0_2G29660 and ATTaz_0_2G29860 and ATTaz_0_3G30370 and ATTaz_0_4G28460 and ATTaz_0_5G64940 and AtCg00070 and AtCg00080 and AtCg00220 and AtCg00300 and AtCg00550 and AtCg00560 and AtCg00570 and AtCg00580 and AtCg00690 and AtCg00700) or (ATTaz_0_CG10050 and ATTaz_0_CG10250 and ATTaz_0_CG10360 and ATTaz_0_CG10710 and ATTaz_0_CG10990 and ATTaz_0_1G42060 and ATTaz_0_1G59500 and ATTaz_0_1G70150 and ATTaz_0_2G13910 and ATTaz_0_2G29660 and ATTaz_0_2G29860 and ATTaz_0_3G30370 and ATTaz_0_4G28460 and ATTaz_0_5G64940 and AtCg00070 and AtCg00080 and AtCg00220 and AtCg00300 and AtCg00550 and AtCg00560 and AtCg00570 and AtCg00580 and AtCg00690 and AtCg00700) or (ATTaz_0_CG10050 and ATTaz_0_CG10250 and ATTaz_0_CG10360 and ATTaz_0_CG10700 and ATTaz_0_CG11000 and ATTaz_0_1G42060 and ATTaz_0_1G59500 and ATTaz_0_1G70150 and ATTaz_0_2G13910 and ATTaz_0_2G29660 and ATTaz_0_2G29860 and ATTaz_0_3G30370 and ATTaz_0_4G28460 and ATTaz_0_5G64940 and AtCg00070 and AtCg00080 and AtCg00220 and AtCg00300 and AtCg00550 and AtCg00560 and AtCg00570 and AtCg00580 and AtCg00690 and AtCg00700) or (ATTaz_0_CG10110 and ATTaz_0_CG10310 and ATTaz_0_CG10360 and ATTaz_0_CG10710 and ATTaz_0_CG10850 and ATTaz_0_1G42060 and ATTaz_0_1G59500 and ATTaz_0_1G70150 and ATTaz_0_2G13910 and ATTaz_0_2G29660 and ATTaz_0_2G29860 and ATTaz_0_3G30370 and ATTaz_0_4G28460 and ATTaz_0_5G64940 and AtCg00070 and AtCg00080 and AtCg00220 and AtCg00300 and AtCg00550 and AtCg00560 and AtCg00570 and AtCg00580 and AtCg00690 and AtCg00700) or (ATTaz_0_CG10110 and ATTaz_0_CG10310 and ATTaz_0_CG10360 and ATTaz_0_CG10700 and ATTaz_0_CG10860 and ATTaz_0_1G42060 and ATTaz_0_1G59500 and ATTaz_0_1G70150 and ATTaz_0_2G13910 and ATTaz_0_2G29660 and ATTaz_0_2G29860 and ATTaz_0_3G30370 and ATTaz_0_4G28460 and ATTaz_0_5G64940 and AtCg00070 and AtCg00080 and AtCg00220 and AtCg00300 and AtCg00550 and AtCg00560 and AtCg00570 and AtCg00580 and AtCg00690 and AtCg00700) or (ATTaz_0_CG10110 and ATTaz_0_CG10310 and ATTaz_0_CG10360 and ATTaz_0_CG10570 and ATTaz_0_CG10990 and ATTaz_0_1G42060 and ATTaz_0_1G59500 and ATTaz_0_1G70150 and ATTaz_0_2G13910 and ATTaz_0_2G29660 and ATTaz_0_2G29860 and ATTaz_0_3G30370 and ATTaz_0_4G28460 and ATTaz_0_5G64940 and AtCg00070 and AtCg00080 and AtCg00220 and AtCg00300 and AtCg00550 and AtCg00560 and AtCg00570 and AtCg00580 and AtCg00690 and AtCg00700) or (ATTaz_0_CG10110 and ATTaz_0_CG10310 and ATTaz_0_CG10360 and ATTaz_0_CG10560 and ATTaz_0_CG11000 and ATTaz_0_1G42060 and ATTaz_0_1G59500 and ATTaz_0_1G70150 and ATTaz_0_2G13910 and ATTaz_0_2G29660 and ATTaz_0_2G29860 and ATTaz_0_3G30370 and ATTaz_0_4G28460 and ATTaz_0_5G64940 and AtCg00070 and AtCg00080 and AtCg00220 and AtCg00300 and AtCg00550 and AtCg00560 and AtCg00570 and AtCg00580 and AtCg00690 and AtCg00700) or (ATTaz_0_CG10050 and ATTaz_0_CG10250 and ATTaz_0_CG10360 and ATTaz_0_CG10560 and ATTaz_0_CG11080 and ATTaz_0_1G42060 and ATTaz_0_1G59500 and ATTaz_0_1G70150 and ATTaz_0_2G13910 and ATTaz_0_2G29660 and ATTaz_0_2G29860 and ATTaz_0_3G30370 and ATTaz_0_4G28460 and ATTaz_0_5G64940 and AtCg00070 and AtCg00080 and AtCg00220 and AtCg00300 and AtCg00550 and AtCg00560 and AtCg00570 and AtCg00580 and AtCg00690 and AtCg00700) or (ATTaz_0_CG10190 and ATTaz_0_CG10310 and ATTaz_0_CG10360 and ATTaz_0_CG10570 and ATTaz_0_CG10850 and ATTaz_0_1G42060 and ATTaz_0_1G59500 and ATTaz_0_1G70150 and ATTaz_0_2G13910 and ATTaz_0_2G29660 and ATTaz_0_2G29860 and ATTaz_0_3G30370 and ATTaz_0_4G28460 and ATTaz_0_5G64940 and AtCg00070 and AtCg00080 and AtCg00220 and AtCg00300 and AtCg00550 and AtCg00560 and AtCg00570 and AtCg00580 and AtCg00690 and AtCg00700) or (ATTaz_0_CG10190 and ATTaz_0_CG10310 and ATTaz_0_CG10360 and ATTaz_0_CG10560 and ATTaz_0_CG10860 and ATTaz_0_1G42060 and ATTaz_0_1G59500 and ATTaz_0_1G70150 and ATTaz_0_2G13910 and ATTaz_0_2G29660 and ATTaz_0_2G29860 and ATTaz_0_3G30370 and ATTaz_0_4G28460 and ATTaz_0_5G64940 and AtCg00070 and AtCg00080 and AtCg00220 and AtCg00300 and AtCg00550 and AtCg00560 and AtCg00570 and AtCg00580 and AtCg00690 and AtCg00700) or (ATTaz_0_CG10110 and ATTaz_0_CG10250 and ATTaz_0_CG10360 and ATTaz_0_CG10710 and ATTaz_0_CG10850 and ATTaz_0_1G42060 and ATTaz_0_1G59500 and ATTaz_0_1G70150 and ATTaz_0_2G13910 and ATTaz_0_2G29660 and ATTaz_0_2G29860 and ATTaz_0_3G30370 and ATTaz_0_4G28460 and ATTaz_0_5G64940 and AtCg00070 and AtCg00080 and AtCg00220 and AtCg00300 and AtCg00550 and AtCg00560 and AtCg00570 and AtCg00580 and AtCg00690 and AtCg00700) or (ATTaz_0_CG10110 and ATTaz_0_CG10250 and ATTaz_0_CG10360 and ATTaz_0_CG10700 and ATTaz_0_CG10860 and ATTaz_0_1G42060 and ATTaz_0_1G59500 and ATTaz_0_1G70150 and ATTaz_0_2G13910 and ATTaz_0_2G29660 and ATTaz_0_2G29860 and ATTaz_0_3G30370 and ATTaz_0_4G28460 and ATTaz_0_5G64940 and AtCg00070 and AtCg00080 and AtCg00220 and AtCg00300 and AtCg00550 and AtCg00560 and AtCg00570 and AtCg00580 and AtCg00690 and AtCg00700) or (ATTaz_0_CG10110 and ATTaz_0_CG10250 and ATTaz_0_CG10360 and ATTaz_0_CG10570 and ATTaz_0_CG10990 and ATTaz_0_1G42060 and ATTaz_0_1G59500 and ATTaz_0_1G70150 and ATTaz_0_2G13910 and ATTaz_0_2G29660 and ATTaz_0_2G29860 and ATTaz_0_3G30370 and ATTaz_0_4G28460 and ATTaz_0_5G64940 and AtCg00070 and AtCg00080 and AtCg00220 and AtCg00300 and AtCg00550 and AtCg00560 and AtCg00570 and AtCg00580 and AtCg00690 and AtCg00700) or (ATTaz_0_CG10110 and ATTaz_0_CG10250 and ATTaz_0_CG10360 and ATTaz_0_CG10560 and ATTaz_0_CG11000 and ATTaz_0_1G42060 and ATTaz_0_1G59500 and ATTaz_0_1G70150 and ATTaz_0_2G13910 and ATTaz_0_2G29660 and ATTaz_0_2G29860 and ATTaz_0_3G30370 and ATTaz_0_4G28460 and ATTaz_0_5G64940 and AtCg00070 and AtCg00080 and AtCg00220 and AtCg00300 and AtCg00550 and AtCg00560 and AtCg00570 and AtCg00580 and AtCg00690 and AtCg00700) or (ATTaz_0_CG10050 and ATTaz_0_CG10310 and ATTaz_0_CG10360 and ATTaz_0_CG10710 and ATTaz_0_CG10850 and ATTaz_0_1G42060 and ATTaz_0_1G59500 and ATTaz_0_1G70150 and ATTaz_0_2G13910 and ATTaz_0_2G29660 and ATTaz_0_2G29860 and ATTaz_0_3G30370 and ATTaz_0_4G28460 and ATTaz_0_5G64940 and AtCg00070 and AtCg00080 and AtCg00220 and AtCg00300 and AtCg00550 and AtCg00560 and AtCg00570 and AtCg00580 and AtCg00690 and AtCg00700) or (ATTaz_0_CG10050 and ATTaz_0_CG10310 and ATTaz_0_CG10360 and ATTaz_0_CG10700 and ATTaz_0_CG10860 and ATTaz_0_1G42060 and ATTaz_0_1G59500 and ATTaz_0_1G70150 and ATTaz_0_2G13910 and ATTaz_0_2G29660 and ATTaz_0_2G29860 and ATTaz_0_3G30370 and ATTaz_0_4G28460 and ATTaz_0_5G64940 and AtCg00070 and AtCg00080 and AtCg00220 and AtCg00300 and AtCg00550 and AtCg00560 and AtCg00570 and AtCg00580 and AtCg00690 and AtCg00700) or (ATTaz_0_CG10050 and ATTaz_0_CG10310 and ATTaz_0_CG10360 and ATTaz_0_CG10570 and ATTaz_0_CG10990 and ATTaz_0_1G42060 and ATTaz_0_1G59500 and ATTaz_0_1G70150 and ATTaz_0_2G13910 and ATTaz_0_2G29660 and ATTaz_0_2G29860 and ATTaz_0_3G30370 and ATTaz_0_4G28460 and ATTaz_0_5G64940 and AtCg00070 and AtCg00080 and AtCg00220 and AtCg00300 and AtCg00550 and AtCg00560 and AtCg00570 and AtCg00580 and AtCg00690 and AtCg00700) or (ATTaz_0_CG10050 and ATTaz_0_CG10310 and ATTaz_0_CG10360 and ATTaz_0_CG10560 and ATTaz_0_CG11000 and ATTaz_0_1G42060 and ATTaz_0_1G59500 and ATTaz_0_1G70150 and ATTaz_0_2G13910 and ATTaz_0_2G29660 and ATTaz_0_2G29860 and ATTaz_0_3G30370 and ATTaz_0_4G28460 and ATTaz_0_5G64940 and AtCg00070 and AtCg00080 and AtCg00220 and AtCg00300 and AtCg00550 and AtCg00560 and AtCg00570 and AtCg00580 and AtCg00690 and AtCg00700) or (ATTaz_0_CG10190 and ATTaz_0_CG10310 and ATTaz_0_CG10360 and ATTaz_0_CG10700 and ATTaz_0_CG10710 and ATTaz_0_1G42060 and ATTaz_0_1G59500 and ATTaz_0_1G70150 and ATTaz_0_2G13910 and ATTaz_0_2G29660 and ATTaz_0_2G29860 and ATTaz_0_3G30370 and ATTaz_0_4G28460 and ATTaz_0_5G64940 and AtCg00070 and AtCg00080 and AtCg00220 and AtCg00300 and AtCg00550 and AtCg00560 and AtCg00570 and AtCg00580 and AtCg00690 and AtCg00700) or (ATTaz_0_CG10190 and ATTaz_0_CG10250 and ATTaz_0_CG10360 and ATTaz_0_CG10570 and ATTaz_0_CG10850 and ATTaz_0_1G42060 and ATTaz_0_1G59500 and ATTaz_0_1G70150 and ATTaz_0_2G13910 and ATTaz_0_2G29660 and ATTaz_0_2G29860 and ATTaz_0_3G30370 and ATTaz_0_4G28460 and ATTaz_0_5G64940 and AtCg00070 and AtCg00080 and AtCg00220 and AtCg00300 and AtCg00550 and AtCg00560 and AtCg00570 and AtCg00580 and AtCg00690 and AtCg00700) or (ATTaz_0_CG10190 and ATTaz_0_CG10250 and ATTaz_0_CG10360 and ATTaz_0_CG10560 and ATTaz_0_CG10860 and ATTaz_0_1G42060 and ATTaz_0_1G59500 and ATTaz_0_1G70150 and ATTaz_0_2G13910 and ATTaz_0_2G29660 and ATTaz_0_2G29860 and ATTaz_0_3G30370 and ATTaz_0_4G28460 and ATTaz_0_5G64940 and AtCg00070 and AtCg00080 and AtCg00220 and AtCg00300 and AtCg00550 and AtCg00560 and AtCg00570 and AtCg00580 and AtCg00690 and AtCg00700) or (ATTaz_0_CG10050 and ATTaz_0_CG10250 and ATTaz_0_CG10360 and ATTaz_0_CG10710 and ATTaz_0_CG10850 and ATTaz_0_1G42060 and ATTaz_0_1G59500 and ATTaz_0_1G70150 and ATTaz_0_2G13910 and ATTaz_0_2G29660 and ATTaz_0_2G29860 and ATTaz_0_3G30370 and ATTaz_0_4G28460 and ATTaz_0_5G64940 and AtCg00070 and AtCg00080 and AtCg00220 and AtCg00300 and AtCg00550 and AtCg00560 and AtCg00570 and AtCg00580 and AtCg00690 and AtCg00700) or (ATTaz_0_CG10050 and ATTaz_0_CG10250 and ATTaz_0_CG10360 and ATTaz_0_CG10700 and ATTaz_0_CG10860 and ATTaz_0_1G42060 and ATTaz_0_1G59500 and ATTaz_0_1G70150 and ATTaz_0_2G13910 and ATTaz_0_2G29660 and ATTaz_0_2G29860 and ATTaz_0_3G30370 and ATTaz_0_4G28460 and ATTaz_0_5G64940 and AtCg00070 and AtCg00080 and AtCg00220 and AtCg00300 and AtCg00550 and AtCg00560 and AtCg00570 and AtCg00580 and AtCg00690 and AtCg00700) or (ATTaz_0_CG10050 and ATTaz_0_CG10250 and ATTaz_0_CG10360 and ATTaz_0_CG10570 and ATTaz_0_CG10990 and ATTaz_0_1G42060 and ATTaz_0_1G59500 and ATTaz_0_1G70150 and ATTaz_0_2G13910 and ATTaz_0_2G29660 and ATTaz_0_2G29860 and ATTaz_0_3G30370 and ATTaz_0_4G28460 and ATTaz_0_5G64940 and AtCg00070 and AtCg00080 and AtCg00220 and AtCg00300 and AtCg00550 and AtCg00560 and AtCg00570 and AtCg00580 and AtCg00690 and AtCg00700) or (ATTaz_0_CG10050 and ATTaz_0_CG10250 and ATTaz_0_CG10360 and ATTaz_0_CG10560 and ATTaz_0_CG11000 and ATTaz_0_1G42060 and ATTaz_0_1G59500 and ATTaz_0_1G70150 and ATTaz_0_2G13910 and ATTaz_0_2G29660 and ATTaz_0_2G29860 and ATTaz_0_3G30370 and ATTaz_0_4G28460 and ATTaz_0_5G64940 and AtCg00070 and AtCg00080 and AtCg00220 and AtCg00300 and AtCg00550 and AtCg00560 and AtCg00570 and AtCg00580 and AtCg00690 and AtCg00700) or (ATTaz_0_CG10190 and ATTaz_0_CG10250 and ATTaz_0_CG10360 and ATTaz_0_CG10700 and ATTaz_0_CG10710 and ATTaz_0_1G42060 and ATTaz_0_1G59500 and ATTaz_0_1G70150 and ATTaz_0_2G13910 and ATTaz_0_2G29660 and ATTaz_0_2G29860 and ATTaz_0_3G30370 and ATTaz_0_4G28460 and ATTaz_0_5G64940 and AtCg00070 and AtCg00080 and AtCg00220 and AtCg00300 and AtCg00550 and AtCg00560 and AtCg00570 and AtCg00580 and AtCg00690 and AtCg00700) or (ATTaz_0_CG10110 and ATTaz_0_CG10310 and ATTaz_0_CG10360 and ATTaz_0_CG10570 and ATTaz_0_CG10850 and ATTaz_0_1G42060 and ATTaz_0_1G59500 and ATTaz_0_1G70150 and ATTaz_0_2G13910 and ATTaz_0_2G29660 and ATTaz_0_2G29860 and ATTaz_0_3G30370 and ATTaz_0_4G28460 and ATTaz_0_5G64940 and AtCg00070 and AtCg00080 and AtCg00220 and AtCg00300 and AtCg00550 and AtCg00560 and AtCg00570 and AtCg00580 and AtCg00690 and AtCg00700) or (ATTaz_0_CG10110 and ATTaz_0_CG10310 and ATTaz_0_CG10360 and ATTaz_0_CG10560 and ATTaz_0_CG10860 and ATTaz_0_1G42060 and ATTaz_0_1G59500 and ATTaz_0_1G70150 and ATTaz_0_2G13910 and ATTaz_0_2G29660 and ATTaz_0_2G29860 and ATTaz_0_3G30370 and ATTaz_0_4G28460 and ATTaz_0_5G64940 and AtCg00070 and AtCg00080 and AtCg00220 and AtCg00300 and AtCg00550 and AtCg00560 and AtCg00570 and AtCg00580 and AtCg00690 and AtCg00700) or (ATTaz_0_CG10110 and ATTaz_0_CG10310 and ATTaz_0_CG10360 and ATTaz_0_CG10700 and ATTaz_0_CG10710 and ATTaz_0_1G42060 and ATTaz_0_1G59500 and ATTaz_0_1G70150 and ATTaz_0_2G13910 and ATTaz_0_2G29660 and ATTaz_0_2G29860 and ATTaz_0_3G30370 and ATTaz_0_4G28460 and ATTaz_0_5G64940 and AtCg00070 and AtCg00080 and AtCg00220 and AtCg00300 and AtCg00550 and AtCg00560 and AtCg00570 and AtCg00580 and AtCg00690 and AtCg00700) or (ATTaz_0_CG10110 and ATTaz_0_CG10250 and ATTaz_0_CG10360 and ATTaz_0_CG10570 and ATTaz_0_CG10850 and ATTaz_0_1G42060 and ATTaz_0_1G59500 and ATTaz_0_1G70150 and ATTaz_0_2G13910 and ATTaz_0_2G29660 and ATTaz_0_2G29860 and ATTaz_0_3G30370 and ATTaz_0_4G28460 and ATTaz_0_5G64940 and AtCg00070 and AtCg00080 and AtCg00220 and AtCg00300 and AtCg00550 and AtCg00560 and AtCg00570 and AtCg00580 and AtCg00690 and AtCg00700) or (ATTaz_0_CG10110 and ATTaz_0_CG10250 and ATTaz_0_CG10360 and ATTaz_0_CG10560 and ATTaz_0_CG10860 and ATTaz_0_1G42060 and ATTaz_0_1G59500 and ATTaz_0_1G70150 and ATTaz_0_2G13910 and ATTaz_0_2G29660 and ATTaz_0_2G29860 and ATTaz_0_3G30370 and ATTaz_0_4G28460 and ATTaz_0_5G64940 and AtCg00070 and AtCg00080 and AtCg00220 and AtCg00300 and AtCg00550 and AtCg00560 and AtCg00570 and AtCg00580 and AtCg00690 and AtCg00700) or (ATTaz_0_CG10050 and ATTaz_0_CG10310 and ATTaz_0_CG10360 and ATTaz_0_CG10570 and ATTaz_0_CG10850 and ATTaz_0_1G42060 and ATTaz_0_1G59500 and ATTaz_0_1G70150 and ATTaz_0_2G13910 and ATTaz_0_2G29660 and ATTaz_0_2G29860 and ATTaz_0_3G30370 and ATTaz_0_4G28460 and ATTaz_0_5G64940 and AtCg00070 and AtCg00080 and AtCg00220 and AtCg00300 and AtCg00550 and AtCg00560 and AtCg00570 and AtCg00580 and AtCg00690 and AtCg00700) or (ATTaz_0_CG10050 and ATTaz_0_CG10310 and ATTaz_0_CG10360 and ATTaz_0_CG10560 and ATTaz_0_CG10860 and ATTaz_0_1G42060 and ATTaz_0_1G59500 and ATTaz_0_1G70150 and ATTaz_0_2G13910 and ATTaz_0_2G29660 and ATTaz_0_2G29860 and ATTaz_0_3G30370 and ATTaz_0_4G28460 and ATTaz_0_5G64940 and AtCg00070 and AtCg00080 and AtCg00220 and AtCg00300 and AtCg00550 and AtCg00560 and AtCg00570 and AtCg00580 and AtCg00690 and AtCg00700) or (ATTaz_0_CG10190 and ATTaz_0_CG10310 and ATTaz_0_CG10360 and ATTaz_0_CG10570 and ATTaz_0_CG10700 and ATTaz_0_1G42060 and ATTaz_0_1G59500 and ATTaz_0_1G70150 and ATTaz_0_2G13910 and ATTaz_0_2G29660 and ATTaz_0_2G29860 and ATTaz_0_3G30370 and ATTaz_0_4G28460 and ATTaz_0_5G64940 and AtCg00070 and AtCg00080 and AtCg00220 and AtCg00300 and AtCg00550 and AtCg00560 and AtCg00570 and AtCg00580 and AtCg00690 and AtCg00700) or (ATTaz_0_CG10190 and ATTaz_0_CG10310 and ATTaz_0_CG10360 and ATTaz_0_CG10560 and ATTaz_0_CG10710 and ATTaz_0_1G42060 and ATTaz_0_1G59500 and ATTaz_0_1G70150 and ATTaz_0_2G13910 and ATTaz_0_2G29660 and ATTaz_0_2G29860 and ATTaz_0_3G30370 and ATTaz_0_4G28460 and ATTaz_0_5G64940 and AtCg00070 and AtCg00080 and AtCg00220 and AtCg00300 and AtCg00550 and AtCg00560 and AtCg00570 and AtCg00580 and AtCg00690 and AtCg00700) or (ATTaz_0_CG10110 and ATTaz_0_CG10250 and ATTaz_0_CG10360 and ATTaz_0_CG10700 and ATTaz_0_CG10710 and ATTaz_0_1G42060 and ATTaz_0_1G59500 and ATTaz_0_1G70150 and ATTaz_0_2G13910 and ATTaz_0_2G29660 and ATTaz_0_2G29860 and ATTaz_0_3G30370 and ATTaz_0_4G28460 and ATTaz_0_5G64940 and AtCg00070 and AtCg00080 and AtCg00220 and AtCg00300 and AtCg00550 and AtCg00560 and AtCg00570 and AtCg00580 and AtCg00690 and AtCg00700) or (ATTaz_0_CG10050 and ATTaz_0_CG10310 and ATTaz_0_CG10360 and ATTaz_0_CG10700 and ATTaz_0_CG10710 and ATTaz_0_1G42060 and ATTaz_0_1G59500 and ATTaz_0_1G70150 and ATTaz_0_2G13910 and ATTaz_0_2G29660 and ATTaz_0_2G29860 and ATTaz_0_3G30370 and ATTaz_0_4G28460 and ATTaz_0_5G64940 and AtCg00070 and AtCg00080 and AtCg00220 and AtCg00300 and AtCg00550 and AtCg00560 and AtCg00570 and AtCg00580 and AtCg00690 and AtCg00700) or (ATTaz_0_CG10050 and ATTaz_0_CG10250 and ATTaz_0_CG10360 and ATTaz_0_CG10570 and ATTaz_0_CG10850 and ATTaz_0_1G42060 and ATTaz_0_1G59500 and ATTaz_0_1G70150 and ATTaz_0_2G13910 and ATTaz_0_2G29660 and ATTaz_0_2G29860 and ATTaz_0_3G30370 and ATTaz_0_4G28460 and ATTaz_0_5G64940 and AtCg00070 and AtCg00080 and AtCg00220 and AtCg00300 and AtCg00550 and AtCg00560 and AtCg00570 and AtCg00580 and AtCg00690 and AtCg00700) or (ATTaz_0_CG10050 and ATTaz_0_CG10250 and ATTaz_0_CG10360 and ATTaz_0_CG10560 and ATTaz_0_CG10860 and ATTaz_0_1G42060 and ATTaz_0_1G59500 and ATTaz_0_1G70150 and ATTaz_0_2G13910 and ATTaz_0_2G29660 and ATTaz_0_2G29860 and ATTaz_0_3G30370 and ATTaz_0_4G28460 and ATTaz_0_5G64940 and AtCg00070 and AtCg00080 and AtCg00220 and AtCg00300 and AtCg00550 and AtCg00560 and